Vitamin B12 metabolism in Salmonella enterica subsp enterica serovar Enteritidis str CDC 2010K 1725
Subsystem of AGORA2 Salmonella enterica subsp enterica serovar Enteritidis str CDC 2010K 1725, a genome-scale metabolic model of Salmonella enterica subsp enterica serovar Enteritidis str CDC 2010K 1725, version 2.01. It holds 36 reactions and 28 genes.

- ATP + Cobinamide + H+ <=> Adenosyl cobinamide + triphosphate(5-) in the cytosol. Cobinamide adenyltransferase (EC 2.5.1.17), encoded by SEEE1725_RS34230. MetaNetX MNXR81868.
- Adenosyl cobinamide + ATP => Adenosyl cobinamide phosphate + ADP + H+ in the cytosol. Adenosyl cobinamide kinase (EC 2.7.1.156), encoded by SEEE1725_RS37485. MetaNetX MNXR81559.
- Adenosyl cobinamide phosphate + GTP + H+ => Adenosine-GDP-cobinamide + Diphosphate in the cytosol. Adenosyl cobinamide phosphate guanyltransferase (EC 2.7.1.156), encoded by 886726.3.2892_35.peg. MetaNetX MNXR356.
- Adenosine-GDP-cobinamide + N1-(alpha-D-ribosyl)-5,6-dimethylbenzimidazole => Adenosylcobalamin + GMP + H+ in the cytosol. Adenosylcobalamin 5-phosphate synthase (EC 3.1.3.73), encoded by 886726.3.2891_37.peg. MetaNetX MNXR81563.
- Adenosyl cobinamide + GTP => Adenosyl cobinamide phosphate + GDP + H+ in the cytosol. Adenosyl cobinamide kinase (GTP) (EC 2.7.1.156), encoded by SEEE1725_RS37485. MetaNetX MNXR85460.
- 2 Cob(I)alamin + H+ + NAD+ <=> 2 Cob(II)alamin + NADH in the cytosol. NADH cobIIalamin oxidoreductase (EC 1.16.1.4), encoded by SEEE1725_RS37660. MetaNetX MNXR84736.
- S-Adenosyl-L-methionine + cobalt-precorrin 3 => S-Adenosyl-L-homocysteine + cobalt-precorrin 4 in the cytosol. precorrin-3B C17-methyltransferase (EC 2.1.1.131), encoded by 886726.3.2901_9.peg or 886726.3.2902_9.peg. MetaNetX MNXR68567.
- S-Adenosyl-L-methionine + Precorrin 1 <=> S-Adenosyl-L-homocysteine + dihydrosirohydrochlorin in the cytosol. S adenosyl L methionine precorrin 1 C methyltransferase, encoded by SEEE1725_RS27665. MetaNetX MNXR6043.
- S-Adenosyl-L-methionine + Uroporphyrinogen III <=> S-Adenosyl-L-homocysteine + H+ + Precorrin 1 in the cytosol. S adenosyl L methionine uroporphyrinogen III C methyltransferase, encoded by SEEE1725_RS27665. MetaNetX MNXR5475.
- S-Adenosyl-L-methionine + dihydrosirohydrochlorin => S-Adenosyl-L-homocysteine + H+ + Precorrin 3 A in the cytosol. precorrin-2 C20-methyltransferase (EC 2.1.1.130), encoded by 886726.3.2898.peg. MetaNetX MNXR4115.
- dihydrosirohydrochlorin + NAD+ => H+ + NADH + sirohydrochlorin in the cytosol. sirohydrochlorin dehydrogenase (NAD) (EC 1.3.1.76, 2.1.1.107), encoded by 886726.3.777_1_2.peg or 886726.3.777_1_2.peg. MetaNetX MNXR69898.
- Co2+ + sirohydrochlorin => cobalt-precorrin 2 + H+ in the cytosol. sirohydrochlorin cobaltochelatase, irreversible (EC 4.99.1.3), encoded by 886726.3.2899_3.peg. MetaNetX MNXR85382.
- Fe2+ + sirohydrochlorin => 3 H+ + Siroheme in the cytosol. sirohydrochlorin ferrochelatase (EC 2.1.1.107, 1.3.1.76, 4.99.1.4), encoded by SEEE1725_RS27665 or SEEE1725_RS37520. MetaNetX MNXR69900.
- S-Adenosyl-L-methionine + cobalt-precorrin 4 => S-Adenosyl-L-homocysteine + cobalt-precorrin 5 + H+ in the cytosol. precorrin-4 C11-methyltransferase (EC 2.1.1.133), no gene assigned. MetaNetX MNXR68568.
- S-Adenosyl-L-methionine + cobalt-precorrin 5 + H2O => Acetaldehyde + S-Adenosyl-L-homocysteine + cobalt-precorrin 6 + H+ in the cytosol. precorrin-5 C1-methyltransferase (EC 2.1.1.-), no gene assigned. MetaNetX MNXR68569.
- cobalt-precorrin 6 + H+ + NADPH => cobalt-dihydro-precorrin 6 + NADP+ in the cytosol. precorrin-6A reductase (EC 1.3.1.54), encoded by 886726.3.2900_15.peg. MetaNetX MNXR82030.
- 2 S-Adenosyl-L-methionine + cobalt-dihydro-precorrin 6 => 2 S-Adenosyl-L-homocysteine + CO2 + cobalt-precorrin 8 + H+ in the cytosol. precorrin-6Y C5,15-methyltransferase (decarboxylating) (EC 2.1.1.132), encoded by 886726.3.2905_21.peg. MetaNetX MNXR71639.
- cobalt-precorrin 8 <=> Cobyrinate in the cytosol. precorrin-8X methylmutase (EC 5.4.1.2), encoded by 886726.3.2907_24.peg. MetaNetX MNXR82041.
- 2 ATP + Cobyrinate + 2 L-glutamine + H2O => 2 ADP + Cob(II)yrinate a,c diamide + 2 L-glutamate + H+ + Diphosphate in the cytosol. Cob(II)yrinate a,c-diamide synthase (glutamine-hydrolysing) (EC 6.3.1.-), encoded by 886726.3.2909_27.peg. MetaNetX MNXR82083.
- 2 Cob(II)yrinate a,c diamide + NADH => 2 Cob(I)yrinate a,c diamide + H+ + NAD+ in the cytosol. cob(II)yrinic acid a,c-diamide reductase (EC 1.16.8.1), no gene assigned. MetaNetX MNXR71302.
- ATP + Cob(I)yrinate a,c diamide + H+ => Adenosyl cobyrinate diamide + triphosphate(5-) in the cytosol. cob(I)yrinic acid a,c-diamide adenosyltransferase (EC 2.5.1.17), encoded by 886726.3.2196_31.peg or 886726.3.2924_31.peg. MetaNetX MNXR82082.
- Adenosyl cobyrinate diamide + 4 ATP + 4 L-glutamine + 4 H2O => adenosyl-cobyric acid + 4 ADP + 4 L-glutamate + 4 H+ + 4 phosphate in the cytosol. adenosylcobyric acid synthase (glutamine-hydrolysing) (EC 6.3.5.10), encoded by 886726.3.2893.peg. MetaNetX MNXR81554.
- adenosyl-cobyric acid + 1-Aminopropan-2-ol + ATP => Adenosyl cobinamide + ADP + H+ + phosphate in the cytosol. adenosylcobinamide-phosphate synthase (EC 6.3.1.10), encoded by 886726.3.2764.peg or 886726.3.2892_35.peg. MetaNetX MNXR81553.
- adenosyl-cobyric acid + D-1-Aminopropan-2-ol O-phosphate + ATP => Adenosyl cobinamide phosphate + ADP + H+ + phosphate in the cytosol. adenosylcobinamide-phosphate synthase (EC 6.3.1.10), encoded by 886726.3.2908_33.peg. MetaNetX MNXR469.
- S-Adenosyl-L-methionine + Cobalt-precorrin-5b => S-Adenosyl-L-homocysteine + cobalt-precorrin 6 in the cytosol. Precorrin-5 C1-methyltransferase, step 2, encoded by 886726.3.2906_13.peg. MetaNetX MNXR71638.
- 2 S-Adenosyl-L-methionine + Coproporphyrinogen III => 2 CO2 + 2 5-Deoxyadenosine + 2 L-methionine + Protoporphyrinogen IX in the cytosol. Oxygen Independent coproporphyrinogen-III oxidase (EC 1.3.99.22), encoded by SEEE1725_RS25450. MetaNetX MNXR1273.
- 3 Fumarate + Protoporphyrinogen IX => Protoporphyrin + 3 Succinate in the cytosol. protoporphyrinogen oxidase (anaerobic) (EC 1.3.3.4), encoded by SEEE1725_RS43040. MetaNetX MNXR69778.
- ATP + L-threonine => ADP + H+ + L-Threonine O-3-phosphate in the cytosol. L threonine kinase (EC 2.7.1.177), no gene assigned. MetaNetX MNXR27465.
- H+ + L-Threonine O-3-phosphate => D-1-Aminopropan-2-ol O-phosphate + CO2 in the cytosol. threonine-phosphate decarboxylase (EC 4.1.1.81), encoded by 886726.3.1393.peg. MetaNetX MNXR5061.
- S-Adenosyl-L-methionine + Precorrin 3B => S-Adenosyl-L-homocysteine + 3 H+ + Precorrin 4 in the cytosol. precorrin-3B C17-methyltransferase (EC 2.1.1.131), encoded by 886726.3.2901_9.peg or 886726.3.2902_9.peg. MetaNetX MNXR4114.
- S-Adenosyl-L-methionine + Precorrin 4 => S-Adenosyl-L-homocysteine + H+ + Precorrin 5 in the cytosol. precorrin-4 C11-methyltransferase (EC 2.1.1.133), encoded by 886726.3.2903.peg. MetaNetX MNXR4113.
- H+ + NADPH + Precorrin 6A => NADP+ + Precorrin 6B in the cytosol. precorrin-6A reductase (EC 1.3.1.54), encoded by 886726.3.2900_15.peg. MetaNetX MNXR83575.
- 2 S-Adenosyl-L-methionine + Precorrin 6B => 2 S-Adenosyl-L-homocysteine + CO2 + 2 H+ + Precorrin 8 in the cytosol. precorrin-6Y C5,15-methyltransferase (decarboxylating) (EC 2.1.1.132), encoded by 886726.3.2904_17.peg. MetaNetX MNXR82040.
- H+ + Precorrin 8 => Hydrogenobyrinate in the cytosol. precorrin-8X methylmutase (EC 5.4.1.2), encoded by 886726.3.2907_24.peg. MetaNetX MNXR83577.
- 2 ATP + 2 L-glutamine + H2O + Hydrogenobyrinate => 2 ADP + 2 L-glutamate + H+ + Hydrogenobyrinate a,c diamide + Diphosphate in the cytosol. Hydrogenobyrinate  <=> Hydrogenobyrinate a,c diamide (EC 6.3.5.9, 6.3.5.11), encoded by 886726.3.2909_27.peg. MetaNetX MNXR69835.
- N1-(5-Phospho-alpha-D-ribosyl)-5,6-dimethylbenzimidazole + H2O => phosphate + N1-(alpha-D-ribosyl)-5,6-dimethylbenzimidazole in the cytosol. alpha-ribazole 5-phosphate phosphatase (EC 3.1.3.-), encoded by SEEE1725_RS30530. MetaNetX MNXR4671.

Genes: 886726.3.2892_35.peg, 886726.3.2764.peg, 886726.3.2908_33.peg, 886726.3.2893.peg, SEEE1725_RS37485, 886726.3.2891_37.peg, SEEE1725_RS34230, SEEE1725_RS37660, 886726.3.2901_9.peg, 886726.3.2902_9.peg, 886726.3.2906_13.peg, 886726.3.2905_21.peg, 886726.3.2900_15.peg, 886726.3.2907_24.peg, SEEE1725_RS25450, 886726.3.2196_31.peg, 886726.3.2924_31.peg, 886726.3.2909_27.peg, SEEE1725_RS27665, 886726.3.2903.peg, 886726.3.2898.peg, 886726.3.2904_17.peg, SEEE1725_RS43040, SEEE1725_RS30530, 886726.3.2899_3.peg, 886726.3.777_1_2.peg, SEEE1725_RS37520, 886726.3.1393.peg